# Cardiolipin Biosynthesis CL(i-15:0/i-17:0/i-20:0/i-22:0) (PW478263)

Organism: Homo sapiens
Category: Metabolic

## Description
Cardiolipin (CL) is an important component of the inner mitochondrial membrane where it constitutes about 20% of the total lipid composition. It is essential for the optimal function of numerous enzymes that are involved in mitochondrial energy metabolism (Wikipedia). Cardiolipin biosynthesis occurs mainly in the mitochondria, but there also exists an alternative synthesis route for CDP-diacylglycerol that takes place in the endoplasmic reticulum. This second route may supplement this pathway. All membrane-localized enzymes are coloured dark green in the image. First, dihydroxyacetone phosphate (or glycerone phosphate) from glycolysis is used by the cytosolic enzyme glycerol-3-phosphate dehydrogenase [NAD(+)] to synthesize sn-glycerol 3-phosphate. Second, the mitochondrial outer membrane enzyme glycerol-3-phosphate acyltransferase esterifies an acyl-group to the sn-1 position of sn-glycerol 3-phosphate to form 1-acyl-sn-glycerol 3-phosphate (lysophosphatidic acid or LPA). Third, the enzyme 1-acyl-sn-glycerol-3-phosphate acyltransferase converts LPA into phosphatidic acid (PA or 1,2-diacyl-sn-glycerol 3-phosphate) by esterifying an acyl-group to the sn-2 position of the glycerol backbone. PA is then transferred to the inner mitochondrial membrane to continue cardiolipin synthesis. Fourth, magnesium-dependent phosphatidate cytidylyltransferase catalyzes the conversion of PA into CDP-diacylglycerol. Fifth, CDP-diacylglycerol--glycerol-3-phosphate 3-phosphatidyltransferase synthesizes phosphatidylglycerophosphate (PGP). Sixth, phosphatidylglycerophosphatase and protein-tyrosine phosphatase dephosphorylates PGP to form phosphatidylglycerol (PG). Last, cardiolipin synthase catalyzes the synthesis of cardiolipin by transferring a phosphatidyl group from a second CDP-diacylglycerol to PG. It requires a divalent metal cation cofactor.

## Reactions among these elements
1. Dihydroxyacetone phosphate + NADH => Glycerol 3-phosphate + NAD; catalysed by Glycerol-3-phosphate dehydrogenase [NAD(+)], cytoplasmic (GPD1)
2. Isopentadecanoyl-CoA + Glycerol 3-phosphate => Coenzyme A + LysoPA(i-15:0/0:0); catalysed by Glycerol-3-phosphate acyltransferase

## Proteins
Glycerol-3-phosphate dehydrogenase [NAD(+)], cytoplasmic (GPD1, P21695); 1-Acyl-sn-glycerol-3-phosphate acyltransferase epsilon (AGPAT5, Q9NUQ2); Phosphatidate cytidylyltransferase 2 (CDS2, O95674); CDP-diacylglycerol--glycerol-3-phosphate 3-phosphatidyltransferase, mitochondrial (PGS1, Q32NB8); Phosphatidylglycerophosphatase and protein-tyrosine phosphatase 1 (PTPMT1, Q8WUK0); Cardiolipin synthase (CRLS1, Q9UJA2); Glycerol-3-phosphate acyltransferase

## Genes in the diagram
GPAM

## Metabolites
CDP-DG(i-15:0/i-17:0); CDP-DG(i-20:0/i-22:0); Coenzyme A; Cytidine monophosphate; Cytidine triphosphate; Dihydroxyacetone phosphate; Glycerol 3-phosphate; Hydrogen Ion; Isoheptadecanoyl-CoA; Isopentadecanoyl-CoA; LysoPA(i-15:0/0:0); NAD; NADH; PA(i-15:0/i-17:0); PG(16:0/16:0); Phosphate; Pyrophosphate; Water

## References
PMID 16678169, PMID 21173190, PMID 22409430, PMID 16460752